Tyrosine, Tryptophan, and Phenylalanine Metabolism in Buchnera aphidicola BCc
Subsystem of EMBL GEMs Buchnera aphidicola BCc, a genome-scale metabolic model of Buchnera aphidicola BCc. It holds 10 reactions and 8 genes.
The model file names no subsystems; reactions are grouped by the subsystem or pathway that their identifiers have in BiGG, VMH, KEGG or MetaCyc, so a group may be only a fragment of its pathway.

- D-Erythrose 4-phosphate + H2O + Phosphoenolpyruvate -> 2-Dehydro-3-deoxy-D-arabino-heptonate 7-phosphate + Phosphate in the cytosol. 3-deoxy-D-arabino-heptulosonate 7-phosphate synthetase (EC 2.5.1.54), encoded by WP_011672473.1.
- 2-Dehydro-3-deoxy-D-arabino-heptonate 7-phosphate -> 3-Dehydroquinate + Phosphate in the cytosol. 3-dehydroquinate synthase (EC 4.2.3.4), encoded by WP_011672725.1.
- 3-Dehydroquinate -> 3-Dehydroshikimate + H2O in the cytosol. 3-dehydroquinate dehydratase, irreversible (EC 4.2.1.10), encoded by WP_011672637.1.
- 3-Dehydroshikimate + H+ + NADPH <-> NADP+ + Shikimate in the cytosol. Shikimate dehydrogenase (EC 1.1.1.282), encoded by WP_011672685.1.
- ATP + Shikimate -> ADP + H+ + Shikimate 5-phosphate in the cytosol. Shikimate kinase (EC 2.7.1.71), encoded by WP_011672726.1.
- Phosphoenolpyruvate + Shikimate 5-phosphate <-> 5-O-(1-Carboxyvinyl)-3-phosphoshikimate + Phosphate in the cytosol. 3-phosphoshikimate 1-carboxyvinyltransferase (EC 2.5.1.19), encoded by WP_011672582.1.
- 5-O-(1-Carboxyvinyl)-3-phosphoshikimate -> Chorismate + Phosphate in the cytosol. Chorismate synthase (EC 4.2.3.5), encoded by WP_011672458.1.
- Chorismate -> Prephenate in the cytosol. Chorismate mutase (EC 5.4.99.5), encoded by WP_011672631.1.
- H+ + Prephenate -> CO2 + H2O + Phenylpyruvate in the cytosol. Prephenate dehydratase (EC 4.2.1.91), encoded by WP_011672631.1.
- 2-Oxoglutarate + L-Phenylalanine <-> L-Glutamate + Phenylpyruvate in the cytosol. Phenylalanine transaminase (EC 2.6.1.9), no gene assigned.